5-aminoimidazole ribonucleotide biosynthesis I in an organism or community that the file does not name
Subsystem of azospira_genomic (mishakula-group/community_sampling), a genome-scale metabolic model of an organism or community that the file does not name. It holds 5 reactions and 4 genes.
The model file names no subsystems; reactions are grouped by the subsystem or pathway that their identifiers have in BiGG, VMH, KEGG or MetaCyc, so a group may be only a fragment of its pathway.

1. 5-phosphoribosylamine:diphosphate phospho-alpha-D-ribosyltransferase (glutamate-amidating), EC 2.4.2.14
   H2O0 [oryzae_c] + L-Glutamine0 [oryzae_c] + PRPP0 [oryzae_c] + 0.01 oryzae_GLUPRT_oryzae_c lower bound [fraction_reaction] => PPi0 [oryzae_c] + H+0 [oryzae_c] + L-Glutamate0 [oryzae_c] + 5-Phosphoribosylamine0 [oryzae_c]
   Genes: oryzae_NC_016616_1_3421556_3420036

2. 10-Formyltetrahydrofolate:5'-phosphoribosylglycinamide formyltransferase, EC 2.1.2.2
   10-Formyltetrahydrofolate0 [oryzae_c] + GAR0 [oryzae_c] + 0.01 oryzae_FPGFTh_oryzae_c upper bound [fraction_reaction] <=> H+0 [oryzae_c] + Tetrahydrofolate0 [oryzae_c] + N-Formyl-GAR0 [oryzae_c] + 0.01 oryzae_FPGFTh_oryzae_c lower bound [fraction_reaction]
   Genes: oryzae_NC_016616_1_1606469_1605879

3. 5'-Phosphoribosylformylglycinamide:L-glutamine amido-ligase (ADP-forming), EC 6.3.5.3
   H2O0 [oryzae_c] + ATP0 [oryzae_c] + L-Glutamine0 [oryzae_c] + N-Formyl-GAR0 [oryzae_c] + 0.01 oryzae_rxn03084_oryzae_c0_oryzae_c upper bound [fraction_reaction] => Phosphate0 [oryzae_c] + H+0 [oryzae_c] + ADP0 [oryzae_c] + L-Glutamate0 [oryzae_c] + 5'-Phosphoribosylformylglycinamidine0 [oryzae_c]

4. 2-(Formamido)-N1-(5-phosphoribosyl)acetamidine cyclo-ligase (ADP-forming), EC 6.3.3.1
   ATP0 [oryzae_c] + 5'-Phosphoribosylformylglycinamidine0 [oryzae_c] + 0.01 oryzae_rxn02937_oryzae_c0_oryzae_c upper bound [fraction_reaction] => Phosphate0 [oryzae_c] + H+0 [oryzae_c] + ADP0 [oryzae_c] + AIR0 [oryzae_c]
   Genes: oryzae_NC_016616_1_1582014_1583057

5. 5-Phospho-D-ribosylamine:glycine ligase (ADP-forming), EC 6.3.4.13, 6.3.1.3
   ATP0 [oryzae_c] + Glycine0 [oryzae_c] + 5-Phosphoribosylamine0 [oryzae_c] + 0.01 oryzae_PPRGL_oryzae_c upper bound [fraction_reaction] => Phosphate0 [oryzae_c] + H+0 [oryzae_c] + ADP0 [oryzae_c] + GAR0 [oryzae_c]
   Genes: oryzae_NC_016616_1_1676838_1678118

Genes: oryzae_NC_016616_1_3421556_3420036, oryzae_NC_016616_1_1676838_1678118, oryzae_NC_016616_1_1582014_1583057, oryzae_NC_016616_1_1606469_1605879